Glycine, serine and threonine metabolism in Corynebacterium diphtheriae (strain INCA 402)
Subsystem of Path2Models BMID000000141834, a genome-scale metabolic model of Corynebacterium diphtheriae (strain INCA 402). It holds 28 reactions and 49 genes.
The model assigns no subsystems; reactions are grouped by the KEGG pathway of their KEGG reaction, so a group may be only a fragment of its pathway. Arrows are two-way because the pipeline did not curate directions.

- ATP + L-aspartate(1-) <=> 4-phosphonato-L-aspartic acid(2-) + ADP in the intracellular. ATP:L-aspartate 4-phosphotransferase (EC 2.7.2.4), encoded by CDB402_0193 or MetaCyc_GI1X_204_MONOMER.
- H(+) + 4-phosphonato-L-aspartic acid(2-) + NADPH <=> L-aspartate 4-semialdehyde + NADP(+) + phosphate in the intracellular. L-Aspartate-4-semialdehyde:NADP+ oxidoreductase (phosphorylating) (EC 1.2.1.11), encoded by CDB402_0195 or MetaCyc_GI1X_206_MONOMER.
- H(+) + NADH(2-) + L-aspartate 4-semialdehyde <=> L-homoserine zwitterion + NAD(+) in the intracellular. L-Homoserine:NAD+ oxidoreductase (EC 1.1.1.3), encoded by CDB402_0912.
- H(+) + O-phosphonato-L-homoserine(2-) + ADP <=> ATP + L-homoserine zwitterion in the intracellular. ATP:L-homoserine O-phosphotransferase (EC 2.7.1.39), encoded by CDB402_0913 or MetaCyc_GI1X_935_MONOMER.
- H(+) + L-aspartate 4-semialdehyde + NADPH <=> L-homoserine zwitterion + NADP(+) in the intracellular. L-homoserine:NADP+ oxidoreductase (EC 1.1.1.3), encoded by CDB402_0912 or MetaCyc_GI1X_934_MONOMER.
- H2O + betaine aldehyde + NADP(+) <=> 2 H(+) + betaine + NADPH in the intracellular. p-Cumic alcohol:NADP+ oxidoreductase (EC 1.2.1.8), encoded by CDB402_2064.
- H2O + betaine aldehyde + NAD(+) <=> 2 H(+) + NADH(2-) + betaine in the intracellular. p-cumic alcohol:NAD+ oxidoreductase (EC 1.2.1.3, 1.2.1.8), encoded by CDB402_2064 or MetaCyc_GI1X_2115_MONOMER.
- homocysteine zwitterion + betaine <=> N,N-dimethylglycine zwitterion + L-methionine zwitterion in the intracellular. Trimethylaminoacetate:L-homosysteine S-methyltransferase (EC 2.1.1.5), encoded by CDB402_1168 or CDB402_2029.
- H(+) + NADH(2-) + 3-phospho-hydroxypyruvate <=> 3-phospho-D-glycerate + NAD(+) in the intracellular. 3-Phospho-D-glycerate:NAD+ 2-oxidoreductase (EC 1.1.1.95), encoded by CDB402_0981 or MetaCyc_GI1X_1003_MONOMER.
- 3-phospho-D-glycerate <=> 2-phospho-D-glycerate in the intracellular. 2-Phospho-D-glycerate 2,3-phosphomutase (EC 5.4.2.1, 5.4.2.4), encoded by CDB402_0303 or CDB402_1569 or CDB402_1661 or CDB402_2092 or MetaCyc_GI1X_337_MONOMER or MetaCyc_GI1X_2143_MONOMER or MetaCyc_GI1X_316_MONOMER or MetaCyc_GI1X_1599_MONOMER or MetaCyc_GI1X_1693_MONOMER.
- H(+) + 2-phospho-D-glycerate + ADP <=> D-glycerate + ATP in the intracellular. ATP:(R)-glycerate 2-phosphotransferase (EC 2.7.1.165, 2.7.1.31), encoded by MetaCyc_GI1X_1484_MONOMER.
- H(+) + 3-phospho-D-glycerate + ADP <=> D-glycerate + ATP in the intracellular. ATP:(R)-glycerate 3-phosphotransferase (EC 2.7.1.31), encoded by CDB402_1453 or MetaCyc_GI1X_1484_MONOMER.
- H(+) + 3-hydroxypyruvate + NADPH <=> D-glycerate + NADP(+) in the intracellular. D-Glycerate:NADP+ 2-oxidoreductase (EC 1.1.1.79, 1.1.1.81, 1.1.1.92), no gene assigned.
- H(+) + betaine aldehyde + NADPH <=> NADP(+) + choline in the intracellular. R08558 (EC 1.1.1.-, 1.1.1.1), encoded by CDB402_2066.
- choline + an oxidized electron acceptor <=> AH2 + betaine aldehyde in the intracellular. choline:acceptor 1-oxidoreductase (EC 1.1.99.1), encoded by CDB402_2066 or MetaCyc_GI1X_2117_MONOMER.
- H(+) + NADH(2-) + betaine aldehyde <=> NAD(+) + choline in the intracellular. R08557 (EC 1.1.1.-, 1.1.1.1, 1.1.99.1), encoded by CDB402_2066.
- H(+) + NADH(2-) + lipoylprotein <=> dihydrolipoylprotein + NAD(+) in the intracellular. dihydrolipoylprotein:NAD+ oxidoreductase (EC 1.8.1.4), encoded by CDB402_0284 or CDB402_0560.
- NH4(+) + dihydrolipoylprotein + (6R)-5,10-methylenetetrahydrofolate <=> (6S)-5,6,7,8-tetrahydrofolate + S(8)-aminomethyldihydrolipoylprotein in the intracellular. S-aminomethyldihydrolipoylprotein:(6S)-tetrahydrofolate aminomethyltransferase (ammonia-forming) (EC 2.1.2.10), encoded by CDB402_0811.
- (6R)-5,10-methylenetetrahydrofolate + H2O + glycine <=> L-serine + (6S)-5,6,7,8-tetrahydrofolate in the intracellular. 5,10-Methylenetetrahydrofolate:glycine hydroxymethyltransferase (EC 2.1.2.1), encoded by CDB402_0811 or MetaCyc_GI1X_832_MONOMER.
- H2O + O-phospho-L-serine <=> L-serine + phosphate in the intracellular. O-phospho-L-serine phosphohydrolase (EC 3.1.3.2, 3.1.3.26, 3.1.3.3, 3.1.3.8), encoded by CDB402_1729 or MetaCyc_GI1X_1767_MONOMER.
- NH4(+) + pyruvate <=> L-serine in the intracellular. L-serine ammonia-lyase (EC 4.2.1.13, 4.3.1.15, 4.3.1.17, 4.3.1.19), encoded by CDB402_0403 or CDB402_1260 or CDB402_1483 or MetaCyc_GI1X_1289_MONOMER or MetaCyc_GI1X_420_MONOMER.
- H2O + D-glyceraldehyde 3-phosphate + L-tryptophan zwitterion <=> L-serine + (1S,2R)-1-C-(indol-3-yl)glycerol 3-phosphate(2-) in the intracellular. L-serine hydro-lyase [adding 1-C-(indol-3-yl)glycerol 3-phosphate; L-tryptophan and glyceraldehyde-3-phosphate-forming] (EC 4.2.1.20), encoded by CDB402_2209 or CDB402_2217 or CDB402_2218 or MetaCyc_GI1X_2263_MONOMER or MetaCyc_GI1X_2271_MONOMER or MetaCyc_GI1X_2272_MONOMER.
- L-serine + glyoxylate <=> glycine + 3-hydroxypyruvate in the intracellular. L-Serine:glyoxylate aminotransferase (EC 2.6.1.45), encoded by CDB402_0811.
- 2 H(+) + NADH(2-) + L-2-amino-3-oxobutanoate <=> L-threonine zwitterion + NAD(+) in the intracellular. L-threonine:NAD+ oxidoreductase (EC 1.1.1.103), no gene assigned.
- NH4(+) + 2-oxobutanoate <=> L-threonine zwitterion in the intracellular. L-threonine ammonia-lyase (2-oxobutanoate-forming) (EC 4.3.1.19), encoded by CDB402_1483 or MetaCyc_GI1X_1289_MONOMER or MetaCyc_GI1X_1514_MONOMER.
- O-phosphonato-L-homoserine(2-) + H2O <=> L-threonine zwitterion + phosphate in the intracellular. O-phospho-L-homoserine phosphate-lyase (adding water;L-threonine-forming) (EC 4.2.3.1, 4.2.99.2), encoded by CDB402_1555 or MetaCyc_GI1X_1585_MONOMER.
- 2-oxoglutarate + O-phospho-L-serine <=> 3-phospho-hydroxypyruvate + L-glutamate in the intracellular. 3-Phosphoserine:2-oxoglutarate aminotransferase (EC 2.6.1.52), encoded by CDB402_0694 or MetaCyc_GI1X_712_MONOMER.
- NH4(+) + hydrogen peroxide + methylglyoxal <=> ammonioacetone + H2O + dioxygen in the intracellular. aminoacetone:oxygen oxidoreductase(deaminating) (EC 1.4.3.21, 1.4.3.4), no gene assigned.

Genes: CDB402_0303, CDB402_1569, CDB402_1661, CDB402_2092, MetaCyc_GI1X_337_MONOMER, MetaCyc_GI1X_2143_MONOMER, MetaCyc_GI1X_316_MONOMER, MetaCyc_GI1X_1599_MONOMER, MetaCyc_GI1X_1693_MONOMER, CDB402_2066, MetaCyc_GI1X_2117_MONOMER, CDB402_2064, MetaCyc_GI1X_2115_MONOMER, CDB402_1453, MetaCyc_GI1X_1484_MONOMER, CDB402_0981, MetaCyc_GI1X_1003_MONOMER, CDB402_0193, MetaCyc_GI1X_204_MONOMER, CDB402_0694, MetaCyc_GI1X_712_MONOMER, CDB402_1729, MetaCyc_GI1X_1767_MONOMER, CDB402_0811, MetaCyc_GI1X_832_MONOMER, CDB402_1483, MetaCyc_GI1X_1289_MONOMER, MetaCyc_GI1X_1514_MONOMER, CDB402_1555, MetaCyc_GI1X_1585_MONOMER, CDB402_0195, MetaCyc_GI1X_206_MONOMER, CDB402_0403, CDB402_1260, MetaCyc_GI1X_420_MONOMER, CDB402_0913, MetaCyc_GI1X_935_MONOMER, CDB402_0912, MetaCyc_GI1X_934_MONOMER, CDB402_0284, CDB402_0560, CDB402_2209, CDB402_2217, CDB402_2218, MetaCyc_GI1X_2263_MONOMER, MetaCyc_GI1X_2271_MONOMER, MetaCyc_GI1X_2272_MONOMER, CDB402_1168, CDB402_2029